One subsystem of AGORA2 Escherichia coli EC1845, a genome-scale metabolic model of Escherichia coli EC1845, version 2.01: 15 reactions and 20 genes.

1. 3,4-Dihydroxy-2-butanone-4-phosphate synthase, EC 4.1.99.12
   D-ribulose 5-phosphate(2-) -> 3,4-dihydroxy-2-butanone 4-phosphate + Formate + H+  (cytosol)
   Genes: 1005540.3.3710_6.peg

2. riboflavin synthase, EC 2.5.1.9
   4-(1-D-Ribitylamino)-5-aminouracil + 3,4-dihydroxy-2-butanone 4-phosphate -> 6,7-Dimethyl-8-(1-D-ribityl)lumazine + 2 H2O + phosphate  (cytosol)
   Genes: 1005540.3.441_8.peg

3. riboflavin synthase, EC 2.5.1.9
   2 6,7-Dimethyl-8-(1-D-ribityl)lumazine -> 4-(1-D-Ribitylamino)-5-aminouracil + Riboflavin  (cytosol)
   Genes: 1005540.3.2046_10.peg

4. Riboflavin Kinase, EC 2.7.1.26
   ATP + Riboflavin -> ADP + FMN + H+  (cytosol)
   Genes: 1005540.3.2_19_17.peg

5. Acid Phosphatase (FMN), EC 3.1.3.2
   FMN + H2O -> phosphate + Riboflavin  (cytosol)
   Genes: WP_000114290.1 or WP_000985542.1

6. FMN Adenylyltransferase, EC 2.7.7.2
   ATP + FMN + H+ -> FAD + Diphosphate  (cytosol)
   Genes: 1005540.3.2_19_17.peg

7. FMN reductase, EC 1.5.1.29
   FMN + H+ + NADH -> Reduced FMN + NAD+  (cytosol)
   Genes: WP_001028088.1 or ECEC1845_RS20145

8. diaminohydroxyphosphoribosylaminopryrimidine deaminase (25drapp), EC 3.5.4.26
   2,5-Diamino-6-(ribosylamino)-4-(3H)-pyrimidinone 5-phosphate + H2O + H+ -> 5-Amino-6-(5-phosphoribosylamino)uracil + Ammonium  (cytosol)
   Genes: 1005540.3.440_2_5.peg

9. 5-amino-6-(5-phosphoribosylamino)uracil reductase, EC 1.1.1.193
   5-Amino-6-(5-phosphoribosylamino)uracil + H+ + NADPH -> 5-Amino-6-(5-phosphoribitylamino)uracil + NADP+  (cytosol)
   Genes: 1005540.3.440_2_5.peg

10. pyrimidine phosphatase, EC 3.1.3.-
   5-Amino-6-(5-phosphoribitylamino)uracil + H2O -> 4-(1-D-Ribitylamino)-5-aminouracil + phosphate  (cytosol)
   Genes: WP_001302045.1

11. Ferroxidase, EC 1.16.3.1
   4 Fe2+ + 4 H+ + O2 -> 4 Fe3+ + 2 H2O  (cytosol)
   Genes: ECEC1845_RS20770

12. GTP cyclohydrolase II, EC 3.5.4.25
   GTP + 3 H2O -> 2,5-Diamino-6-hydroxy-4-(5-phosphoribosylamino)-pyrimidine + Formate + 2 H+ + Diphosphate  (cytosol)
   Genes: 1005540.3.1657.peg

13. diaminohydroxyphosphoribosylaminopyrimidine deaminase, EC 3.5.4.26
   2,5-Diamino-6-hydroxy-4-(5-phosphoribosylamino)-pyrimidine + H2O + H+ -> 5-Amino-6-(5-phosphoribosylamino)uracil + Ammonium  (cytosol)
   Genes: (ECEC1845_RS22845 and ECEC1845_RS22845) or (ECEC1845_RS08080 or WP_012779384.1)

14. GTP diphosphokinase, EC 2.7.6.5
   ATP + GTP -> AMP + Guanosine 3-diphosphate 5-triphosphate + H+  (cytosol)
   Genes: ECEC1845_RS08610 or ECEC1845_RS04355 or WP_000226815.1

15. 5-Nucleotidase (dTMP), EC 3.1.3.35, 3.1.3.5, 3.1.3.89
   H2O + NMN -> phosphate + N-Ribosylnicotinamide  (cytosol)
   Genes: ECEC1845_RS22520 or ECEC1845_RS02120

Genes: WP_000114290.1, WP_000985542.1, 1005540.3.440_2_5.peg, 1005540.3.3710_6.peg, ECEC1845_RS22845, ECEC1845_RS08080, WP_012779384.1, ECEC1845_RS20770, 1005540.3.2_19_17.peg, WP_001028088.1, ECEC1845_RS20145, 1005540.3.1657.peg, ECEC1845_RS08610, ECEC1845_RS04355, WP_000226815.1, ECEC1845_RS22520, ECEC1845_RS02120, WP_001302045.1, 1005540.3.441_8.peg, 1005540.3.2046_10.peg

Subsystem: Vitamin B2 metabolism